A KEGG organism pathway
Organism: Acidovorax carolinensis P4 (Prokaryotes > Bacteria > Betaproteobacteria > Acidovorax)
Derived from the reference map by orthology, which does not show that the pathway is active here.
Only part of this genome's gene assignments is listed here.

## Reactions
- (2S)-3-Sulfolactaldehyde => (2S)-2,3-Dihydroxypropane-1-sulfonate. (2S)-2,3-Dihydroxypropane-1-sulfonate + NAD+ <=> (2S)-3-Sulfolactaldehyde + NADH + H+ (R10719, EC 1.1.1.373). Catalysed by 4-hydroxybutyrate dehydrogenase / sulfolactaldehyde 3-reductase: CBP36_00930.
- (2R)-3-Sulfolactate <=> 3-Sulfopyruvate. (2R)-3-Sulfolactate + NAD+ <=> 3-Sulfopyruvate + NADH + H+ (R07136, EC 1.1.1.37). Catalysed by malate dehydrogenase: CBP36_06750.

The pathway described above: Sulfoquinovose metabolism - Acidovorax carolinensis P4
KEGG pathway acip00566
